Thiamine metabolism in Streptococcus sobrinus
Subsystem of 1310.8 (emmamglass/PATHGENN), a genome-scale metabolic model of Streptococcus sobrinus. It holds 4 reactions and 4 genes.
The model file names no subsystems; reactions are grouped by the subsystem or pathway that their identifiers have in BiGG, VMH, KEGG or MetaCyc, so a group may be only a fragment of its pathway.
Identifiers like ssob:DK181_06665 are KEGG genes, often of other species, which seem to stand in for this genome's matching genes.

1. 1-Deoxy-D-Xylulose-5-Phosphate Synthase (rxn27845_c), EC 2.2.1.7
   Pyruvate + H+ + Glyceraldehyde3-phosphate → 1-deoxy-D-xylulose5-phosphate + CO2  (cytosol)
   Genes: ssob:DK181_06665

2. Rxnqt-4191.D (rxn33098_c), EC 3.1.3.-, 3.1.3.100, 3.1.3.2
   Thiamine phosphate + H2O → Thiamin + Phosphate + H+  (cytosol)
   Genes: ssob:DK181_01490 or psuu:Psuf_007680

3. Thiamine Pyrophosphokinase (rxn32226_c), EC 2.7.6.2
   ATP + Thiamin ⇌ AMP + TPP + H+  (cytosol)
   Genes: ssob:DK181_01500

4. Thiamin Diphosphate Phosphohydrolase (rxn31790_c), EC 3.6.1.15
   TPP + H2O ⇌ Phosphate + H+ + Thiamine phosphate  (cytosol)
   Genes: ssob:DK181_01490 or psuu:Psuf_007680